A KEGG organism pathway
Organism: Listeria monocytogenes WSLC1001 (serotype 1/2a) (Prokaryotes > Bacteria > Bacilli > Listeria)
The steps and any description are KEGG's general ones. This genome's genes are matched to them by orthology.

[Reactions]
- D-Glucose 1-phosphate => dTDP-glucose. dTTP + D-Glucose 1-phosphate <=> Diphosphate + dTDP-glucose (R02328, EC 2.7.7.24). Catalysed by glucose-1-phosphate thymidylyltransferase: AX10_13985.
- dTDP-glucose => dTDP-4-oxo-6-deoxy-D-glucose. dTDP-glucose <=> dTDP-4-oxo-6-deoxy-D-glucose + H2O (R06513, EC 4.2.1.46). Catalysed by dTDP-glucose 4,6-dehydratase: AX10_13995.

The pathway described above: Acarbose and validamycin biosynthesis - Listeria monocytogenes WSLC1001 (serotype 1/2a)
KEGG pathway lmow00525
Class: Metabolism > Biosynthesis of other secondary metabolites
